A KEGG organism pathway
Organism: Comamonas odontotermitis (Prokaryotes > Bacteria > Betaproteobacteria > Comamonas) (part 2 of 2)
Genes are placed on KEGG's reference pathway by orthology. The organism may not use every step.

[Reaction sequence 12]
3. N-Carbamoyl-L-aspartate => (S)-Dihydroorotate. (S)-Dihydroorotate + H2O <=> N-Carbamoyl-L-aspartate (R01993, EC 3.5.2.3). Catalysed by dihydroorotase: pyrC (LAD35_18515).
4. (S)-Dihydroorotate => Orotate. (S)-Dihydroorotate + Quinone <=> Orotate + Hydroquinone (R01868, EC 1.3.5.2). Catalysed by dihydroorotate dehydrogenase: LAD35_10145.
5. Orotate + 5-Phospho-alpha-D-ribose 1-diphosphate => Orotidine 5'-phosphate. Orotidine 5'-phosphate + Diphosphate <=> Orotate + 5-Phospho-alpha-D-ribose 1-diphosphate (R01870, EC 2.4.2.10). Catalysed by orotate phosphoribosyltransferase: pyrE (LAD35_01740).
6. Orotidine 5'-phosphate => UMP. Orotidine 5'-phosphate <=> UMP + CO2 (R00965, EC 4.1.1.23). Catalysed by orotidine-5'-phosphate decarboxylase: pyrF (LAD35_19415).

[Reaction sequence 13 (genes listed for only part of it)]
1. Sulfur-carrier protein => Adenylyl-[sulfur-carrier protein]. Reaction R07459. No gene is listed for this step.
2. Adenylyl-[sulfur-carrier protein] => Thiocarboxy-[sulfur-carrier protein]. Reaction R07461. No gene is listed for this step.
3. New starting compound: Glycine => Iminoglycine. Glycine + Oxygen <=> Iminoglycine + Hydrogen peroxide (R07463, EC 1.4.3.19). Catalysed by glycine oxidase: LAD35_10610.
4. 1-Deoxy-D-xylulose 5-phosphate + Iminoglycine + Thiocarboxy-[sulfur-carrier protein] => 2-[(2R,5Z)-2-Carboxy-4-methylthiazol-5(2H)-ylidene]ethyl phosphate. 1-Deoxy-D-xylulose 5-phosphate + Iminoglycine + Thiocarboxy-[sulfur-carrier protein] <=> 2-[(2R,5Z)-2-Carboxy-4-methylthiazol-5(2H)-ylidene]ethyl phosphate + Sulfur-carrier protein + 2 H2O (R10247, EC 2.8.1.10). Catalysed by thiazole synthase: LAD35_10620.
5. 2-[(2R,5Z)-2-Carboxy-4-methylthiazol-5(2H)-ylidene]ethyl phosphate => 2-(2-Carboxy-4-methylthiazol-5-yl)ethyl phosphate. Reaction R09977. No gene is listed for this step.
6. New starting compound: Aminoimidazole ribotide => 4-Amino-2-methyl-5-(phosphooxymethyl)pyrimidine. Aminoimidazole ribotide + S-Adenosyl-L-methionine <=> 4-Amino-2-methyl-5-(phosphooxymethyl)pyrimidine + 5'-Deoxyadenosine + L-Methionine + Formate + CO (R03472, EC 4.1.99.17). Catalysed by phosphomethylpyrimidine synthase: thiC (LAD35_06115).
7. 4-Amino-2-methyl-5-(phosphooxymethyl)pyrimidine => 4-Amino-5-hydroxymethyl-2-methylpyrimidine diphosphate. ATP + 4-Amino-2-methyl-5-(phosphooxymethyl)pyrimidine <=> ADP + 4-Amino-5-hydroxymethyl-2-methylpyrimidine diphosphate (R04509, EC 2.7.4.7). Catalysed by hydroxymethylpyrimidine/phosphomethylpyrimidine kinase: LAD35_03610, thiD (LAD35_10605).
8. 4-Amino-5-hydroxymethyl-2-methylpyrimidine diphosphate + 2-(2-Carboxy-4-methylthiazol-5-yl)ethyl phosphate => Thiamin monophosphate. 4-Amino-5-hydroxymethyl-2-methylpyrimidine diphosphate + 2-(2-Carboxy-4-methylthiazol-5-yl)ethyl phosphate <=> Thiamin monophosphate + Diphosphate + CO2 (R10712, EC 2.5.1.3). Catalysed by thiamine-phosphate pyrophosphorylase: LAD35_10625.
9. Thiamin monophosphate => Thiamin diphosphate. ATP + Thiamin monophosphate <=> ADP + Thiamin diphosphate (R00617, EC 2.7.4.16). Catalysed by thiamine-monophosphate kinase: thiL (LAD35_21035).

[Reaction sequence 14 (genes listed for only part of it)]
1. Chorismate <=> 4-Hydroxybenzoate. Reaction R01302. No gene is listed for this step.
2. 4-Hydroxybenzoate + all-trans-Polyprenyl diphosphate => 4-Hydroxy-3-polyprenylbenzoate. all-trans-Polyprenyl diphosphate + 4-Hydroxybenzoate <=> 4-Hydroxy-3-polyprenylbenzoate + Diphosphate (R05000, EC 2.5.1.39). Catalysed by 4-hydroxybenzoate polyprenyltransferase: ubiA (LAD35_21210).
3. 4-Hydroxy-3-polyprenylbenzoate => 2-Polyprenylphenol. Reaction R04985. No gene is listed for this step.
4. 2-Polyprenylphenol => 2-Polyprenyl-6-hydroxyphenol. Reaction R08768. No gene is listed for this step.
5. 2-Polyprenyl-6-hydroxyphenol => 2-Polyprenyl-6-methoxyphenol. 2-Polyprenyl-6-hydroxyphenol + S-Adenosyl-L-methionine <=> 2-Polyprenyl-6-methoxyphenol + S-Adenosyl-L-homocysteine (R08769, EC 2.1.1.222). Catalysed by 2-polyprenyl-6-hydroxyphenyl methylase / 3-demethylubiquinone-9 3-methyltransferase: ubiG (LAD35_13695).
6. 2-Polyprenyl-6-methoxyphenol => 2-Methoxy-6-all-trans-polyprenyl-1,4-benzoquinol. Reaction R12658. No gene is listed for this step.
7. 2-Methoxy-6-all-trans-polyprenyl-1,4-benzoquinol => 5-Methoxy-2-methyl-3-(all-trans-polyprenyl)benzene-1,4-diol. S-Adenosyl-L-methionine + 2-Methoxy-6-all-trans-polyprenyl-1,4-benzoquinol <=> S-Adenosyl-L-homocysteine + 5-Methoxy-2-methyl-3-(all-trans-polyprenyl)benzene-1,4-diol (R09737, EC 2.1.1.201). Catalysed by demethylmenaquinone methyltransferase / 2-methoxy-6-polyprenyl-1,4-benzoquinol methylase: ubiE (LAD35_16995).
8. 5-Methoxy-2-methyl-3-(all-trans-polyprenyl)benzene-1,4-diol => 3-Demethylubiquinol. 5-Methoxy-2-methyl-3-(all-trans-polyprenyl)benzene-1,4-diol + Reduced acceptor + Oxygen <=> 3-Demethylubiquinol + Acceptor + H2O (R12067, EC 1.14.99.60). Catalysed by 3-demethoxyubiquinol 3-hydroxylase: coq7 (LAD35_17880).
9. 3-Demethylubiquinol => Ubiquinol. S-Adenosyl-L-methionine + 3-Demethylubiquinol <=> S-Adenosyl-L-homocysteine + Ubiquinol (R12657, EC 2.1.1.64). Catalysed by 2-polyprenyl-6-hydroxyphenyl methylase / 3-demethylubiquinone-9 3-methyltransferase: ubiG.

[Reaction sequence 15 (genes listed for only part of it)]
1. D-Erythrose 4-phosphate <=> 4-Phospho-D-erythronate. Reaction R01825. No gene is listed for this step.
2. 4-Phospho-D-erythronate <=> 2-Oxo-3-hydroxy-4-phosphobutanoate. Reaction R04210. No gene is listed for this step.
3. 2-Oxo-3-hydroxy-4-phosphobutanoate <=> O-Phospho-4-hydroxy-L-threonine. O-Phospho-4-hydroxy-L-threonine + 2-Oxoglutarate <=> 2-Oxo-3-hydroxy-4-phosphobutanoate + L-Glutamate (R05085, EC 2.6.1.52). Catalysed by phosphoserine aminotransferase: serC (LAD35_13710).
4. O-Phospho-4-hydroxy-L-threonine => 2-Amino-3-oxo-4-phosphonooxybutyrate. O-Phospho-4-hydroxy-L-threonine + NAD+ <=> 2-Amino-3-oxo-4-phosphonooxybutyrate + NADH + H+ (R05681, EC 1.1.1.262). Catalysed by 4-hydroxythreonine-4-phosphate dehydrogenase: pdxA (LAD35_17220).
5. 2-Amino-3-oxo-4-phosphonooxybutyrate => 3-Amino-2-oxopropyl phosphate. 2-Amino-3-oxo-4-phosphonooxybutyrate <=> 3-Amino-2-oxopropyl phosphate + CO2 (R07406, EC 1.1.1.262). Catalysed by 4-hydroxythreonine-4-phosphate dehydrogenase: pdxA.
6. 3-Amino-2-oxopropyl phosphate => Pyridoxine phosphate. 3-Amino-2-oxopropyl phosphate + 1-Deoxy-D-xylulose 5-phosphate <=> Pyridoxine phosphate + Orthophosphate + 2 H2O (R05838, EC 2.6.99.2). Catalysed by pyridoxine 5-phosphate synthase: LAD35_04500.
7. Pyridoxine phosphate => Pyridoxal phosphate. Pyridoxine phosphate + Oxygen <=> Hydrogen peroxide + Pyridoxal phosphate (R00278, EC 1.4.3.5). Catalysed by pyridoxamine 5'-phosphate oxidase: pdxH (LAD35_09745).

[Reaction sequence 16 (genes listed for only part of it)]
1. L-Tryptophan => L-Formylkynurenine. L-Tryptophan + Oxygen <=> L-Formylkynurenine (R00678, EC 1.13.11.11). Catalysed by tryptophan 2,3-dioxygenase: kynA (LAD35_05410).
2. L-Formylkynurenine => L-Kynurenine. L-Formylkynurenine + H2O <=> Formate + L-Kynurenine (R01959, EC 3.5.1.9). Catalysed by arylformamidase: kynB (LAD35_05450).
3. L-Kynurenine => 3-Hydroxy-L-kynurenine. Reaction R01960. No gene is listed for this step.
4. 3-Hydroxy-L-kynurenine => 3-Hydroxyanthranilate. 3-Hydroxy-L-kynurenine + H2O <=> 3-Hydroxyanthranilate + L-Alanine (R02668, EC 3.7.1.3). Catalysed by kynureninase: kynU (LAD35_05445).
5. 3-Hydroxyanthranilate => 2-Amino-3-carboxymuconate semialdehyde. Reaction R02665. No gene is listed for this step.
6. 2-Amino-3-carboxymuconate semialdehyde => Quinolinate. Quinolinate + H2O <=> 2-Amino-3-carboxymuconate semialdehyde (R04293). Non-enzymatic.
7. Quinolinate => Nicotinate D-ribonucleotide. Nicotinate D-ribonucleotide + Diphosphate + CO2 <=> Quinolinate + 5-Phospho-alpha-D-ribose 1-diphosphate (R03348, EC 2.4.2.19). Catalysed by nicotinate-nucleotide pyrophosphorylase (carboxylating): nadC (LAD35_03560).
8. Nicotinate D-ribonucleotide => Deamino-NAD+. Reaction R03005. No gene is listed for this step.
9. Deamino-NAD+ => NAD+. ATP + Deamino-NAD+ + L-Glutamine + H2O <=> AMP + Diphosphate + NAD+ + L-Glutamate (R00257, EC 6.3.5.1). Catalysed by NAD+ synthase (glutamine-hydrolysing): LAD35_13390, LAD35_17655.

[Reaction sequence 17 (genes listed for only part of it)]
1. L-Aspartate => Iminoaspartate. L-Aspartate + NAD+ <=> Iminoaspartate + NADH + H+ (R07410, EC 1.4.1.21). Catalysed by aspartate dehydrogenase: LAD35_19225. Alternatively: L-Aspartate + NADP+ <=> Iminoaspartate + NADPH + H+ (R07407, EC 1.4.1.21). Catalysed by aspartate dehydrogenase: LAD35_19225.
2. Iminoaspartate => Quinolinate. Reaction R04292. No gene is listed for this step.
3. Quinolinate => Nicotinate D-ribonucleotide. Reaction R03348 (nadC), as in step 7 of reaction sequence 16.
4. Nicotinate D-ribonucleotide => Deamino-NAD+. Reaction R03005. No gene is listed for this step.
5. Deamino-NAD+ => NAD+. Reaction R00257 (LAD35_13390, LAD35_17655), as in step 9 of reaction sequence 16.

[Reaction sequence 18 (genes listed for only part of it)]
1. Tetrahydrofolate => 5,10-Methylenetetrahydrofolate. 5,10-Methylenetetrahydrofolate + Glycine + H2O <=> Tetrahydrofolate + L-Serine (R00945, EC 2.1.2.1). Catalysed by glycine hydroxymethyltransferase: LAD35_14220.
2. 5,10-Methylenetetrahydrofolate <=> 5,10-Methenyltetrahydrofolate. 5,10-Methylenetetrahydrofolate + NADP+ <=> 5,10-Methenyltetrahydrofolate + NADPH (R01220, EC 1.5.1.5). Catalysed by methylenetetrahydrofolate dehydrogenase (NADP+) / methenyltetrahydrofolate cyclohydrolase: folD (LAD35_10125).
3. 5,10-Methenyltetrahydrofolate <=> 10-Formyltetrahydrofolate. 5,10-Methenyltetrahydrofolate + H2O <=> 10-Formyltetrahydrofolate + H+ (R01655, EC 3.5.4.9). Catalysed by methylenetetrahydrofolate dehydrogenase (NADP+) / methenyltetrahydrofolate cyclohydrolase: folD.
4. 10-Formyltetrahydrofolate => Tetrahydrofolate. Reaction R00943. No gene is listed for this step.

[Reaction sequence 19 (genes listed for only part of it)]
1. L-Valine <=> 3-Methyl-2-oxobutanoic acid. L-Valine + 2-Oxoglutarate <=> 3-Methyl-2-oxobutanoic acid + L-Glutamate (R01214, EC 2.6.1.42). Catalysed by branched-chain amino acid aminotransferase: LAD35_01250.
2. 3-Methyl-2-oxobutanoic acid => 2-Dehydropantoate. 5,10-Methylenetetrahydrofolate + 3-Methyl-2-oxobutanoic acid + H2O <=> Tetrahydrofolate + 2-Dehydropantoate (R01226, EC 2.1.2.11). Catalysed by 3-methyl-2-oxobutanoate hydroxymethyltransferase: panB (LAD35_12060).
3. 2-Dehydropantoate => (R)-Pantoate. Reaction R02472. No gene is listed for this step.
4. New starting compound: L-Aspartate => beta-Alanine. Reaction R00489. No gene is listed for this step.
5. (R)-Pantoate + beta-Alanine => Pantothenate. ATP + (R)-Pantoate + beta-Alanine <=> AMP + Diphosphate + Pantothenate (R02473, EC 6.3.2.1). Catalysed by pantoate--beta-alanine ligase: panC (LAD35_12055).

[Further reactions]
Uroporphyrinogen III => Precorrin 2. 2 S-Adenosyl-L-methionine + Uroporphyrinogen III <=> 2 S-Adenosyl-L-homocysteine + Precorrin 2 (R03194, EC 2.1.1.107). Catalysed by uroporphyrin-III C-methyltransferase: cobA (LAD35_06245); uroporphyrinogen III methyltransferase / synthase: LAD35_14790.
Sirohydrochlorin => Cobalt-sirohydrochlorin. Sirohydrochlorin + Cobalt ion <=> Cobalt-sirohydrochlorin + 2 H+ (R05807, EC 4.99.1.3). Catalysed by sirohydrochlorin cobaltochelatase: LAD35_10460.
Cobyrinate => Cob(II)yrinate a,c diamide. Cobyrinate + 2 L-Glutamine + 2 ATP + 2 H2O <=> Cob(II)yrinate a,c diamide + 2 L-Glutamate + 2 ADP + 2 Orthophosphate (R05815, EC 6.3.5.11). Catalysed by cobyrinic acid a,c-diamide synthase: LAD35_15520.
1,4-Dihydroxy-2-naphthoyl-CoA => 1,4-Dihydroxy-2-naphthoate. 1,4-Dihydroxy-2-naphthoyl-CoA + H2O <=> 1,4-Dihydroxy-2-naphthoate + CoA (R07262, EC 3.1.2.28). Catalysed by 1,4-dihydroxy-2-naphthoyl-CoA hydrolase: LAD35_00690.
Hydrogenobyrinate => Hydrogenobyrinate a,c diamide. Hydrogenobyrinate + 2 L-Glutamine + 2 ATP + 2 H2O <=> Hydrogenobyrinate a,c diamide + 2 Orthophosphate + 2 L-Glutamate + 2 ADP (R05224, EC 6.3.5.9). Catalysed by cobyrinic acid a,c-diamide synthase: LAD35_15520.
Hydrogenobyrinate a,c diamide => Cob(II)yrinate a,c diamide. Hydrogenobyrinate a,c diamide + Cobalt ion + ATP + H2O <=> Cob(II)yrinate a,c diamide + Orthophosphate + ADP + H+ (R05227, EC 6.6.1.2). Catalysed by cobaltochelatase CobN: cobN (LAD35_18750).
Demethylmenaquinol => Menaquinol. Demethylmenaquinol + S-Adenosyl-L-methionine <=> Menaquinol + S-Adenosyl-L-homocysteine (R09736, EC 2.1.1.163). Catalysed by demethylmenaquinone methyltransferase / 2-methoxy-6-polyprenyl-1,4-benzoquinol methylase: ubiE.
Coproporphyrin III => Fe-coproporphyrin III. Fe-coproporphyrin III + 2 H+ <=> Coproporphyrin III + Fe2+ (R11329, EC 4.99.1.9). Catalysed by protoporphyrin/coproporphyrin ferrochelatase: hemH.
D-Glucose 1-phosphate => UDP-glucose. UTP + D-Glucose 1-phosphate <=> Diphosphate + UDP-glucose (R00289, EC 2.7.7.9). Catalysed by UTP--glucose-1-phosphate uridylyltransferase: galU (LAD35_14845).
UDP-glucose => UDP-glucuronate. UDP-glucose + H2O + 2 NAD+ <=> UDP-glucuronate + 2 NADH + 2 H+ (R00286, EC 1.1.1.22). Catalysed by UDPglucose 6-dehydrogenase: LAD35_18420.
Dethiobiotin => Biotin. Dethiobiotin + Sulfur donor + 2 S-Adenosyl-L-methionine + 2 e- + 2 H+ <=> Biotin + 2 L-Methionine + 2 5'-Deoxyadenosine (R01078, EC 2.8.1.6). Catalysed by biotin synthase: bioB (LAD35_10170).
3-Aminopropanal => beta-Alanine. 3-Aminopropanal + NAD+ + H2O <=> beta-Alanine + NADH + H+ (R00904, EC 1.2.1.3). Catalysed by aldehyde dehydrogenase (NAD+): LAD35_08815.
Chorismate => 4-Amino-4-deoxychorismate. Chorismate + L-Glutamine <=> 4-Amino-4-deoxychorismate + L-Glutamate (R01716, EC 2.6.1.85). Catalysed by para-aminobenzoate synthetase / 4-amino-4-deoxychorismate lyase: LAD35_04290.
4-Amino-4-deoxychorismate => 4-Aminobenzoate. 4-Amino-4-deoxychorismate <=> 4-Aminobenzoate + Pyruvate (R05553, EC 4.1.3.38). Catalysed by para-aminobenzoate synthetase / 4-amino-4-deoxychorismate lyase: LAD35_04290.
Phylloquinone => Phylloquinol. Phylloquinone + NADH + H+ <=> Phylloquinol + NAD+ (R03816, EC 1.6.5.2). Catalysed by NAD(P)H dehydrogenase (quinone): wrbA (LAD35_11620); NAD(P)H dehydrogenase (quinone): LAD35_10950.
Heme => Heme O. Heme + H2O + trans,trans-Farnesyl diphosphate <=> Heme O + Diphosphate (R07411, EC 2.5.1.141). Catalysed by heme o synthase: cyoE (LAD35_04010).
Heme O => Heme A. Heme O + H2O + 2 Acceptor <=> Heme A + 2 Reduced acceptor (R07412, EC 1.17.99.9). Catalysed by heme a synthase: LAD35_04005.
GTP => 7,8-Dihydroneopterin 3'-triphosphate. GTP + H2O <=> 7,8-Dihydroneopterin 3'-triphosphate + Formate (R00424, EC 3.5.4.16). Catalysed by GTP cyclohydrolase IA: LAD35_16940.
7,8-Dihydroneopterin 3'-triphosphate => 6-Pyruvoyltetrahydropterin. 7,8-Dihydroneopterin 3'-triphosphate <=> 6-Pyruvoyltetrahydropterin + Triphosphate (R04286, EC 4.2.3.12). Catalysed by 6-pyruvoyltetrahydropterin/6-carboxytetrahydropterin synthase: LAD35_09820.
4-Methyl-5-(2-phosphooxyethyl)thiazole + 4-Amino-5-hydroxymethyl-2-methylpyrimidine diphosphate => Thiamin monophosphate. 4-Amino-5-hydroxymethyl-2-methylpyrimidine diphosphate + 4-Methyl-5-(2-phosphooxyethyl)thiazole <=> Diphosphate + Thiamin monophosphate (R03223, EC 2.5.1.3). Catalysed by thiamine-phosphate pyrophosphorylase: LAD35_10625.
Menaquinone => Menaquinol. Menaquinone + H+ + NADH <=> Menaquinol + NAD+ (R02964, EC 1.6.5.2). Catalysed by NAD(P)H dehydrogenase (quinone): wrbA; NAD(P)H dehydrogenase (quinone): LAD35_10950.
NAD+ => NADP+. ATP + NAD+ <=> ADP + NADP+ (R00104, EC 2.7.1.23). Catalysed by NAD+ kinase: LAD35_16815.
Dihydrofolate <=> Folate. Dihydrofolate + NAD+ <=> Folate + NADH + H+ (R02235, EC 1.5.1.3). Catalysed by dihydrofolate reductase: LAD35_07285.
Folate => Tetrahydrofolate. Tetrahydrofolate + 2 NAD+ <=> Folate + 2 NADH + 2 H+ (R00937, EC 1.5.1.3). Catalysed by dihydrofolate reductase: LAD35_07285.
Tetrahydrofolate <=> THF-L-glutamate. ATP + Tetrahydrofolate + L-Glutamate <=> ADP + Orthophosphate + THF-L-glutamate (R00942, EC 6.3.2.17). Catalysed by dihydrofolate synthase / folylpolyglutamate synthase: folC.
Folate => Tetrahydrofolate. Tetrahydrofolate + 2 NADP+ <=> Folate + 2 NADPH + 2 H+ (R00940, EC 1.5.1.3). Catalysed by dihydrofolate reductase: LAD35_07285.
Dihydrofolate <=> Folate. Dihydrofolate + NADP+ <=> Folate + NADPH + H+ (R02236, EC 1.5.1.3). Catalysed by dihydrofolate reductase: LAD35_07285.
UDP-glucuronate <=> UDP-D-galacturonate (R01385, EC 5.1.3.6). Catalysed by UDP-glucuronate 4-epimerase: LAD35_18415.
Thiamine => 5-(2-Hydroxyethyl)-4-methylthiazole + 4-Amino-5-hydroxymethyl-2-methylpyrimidine. Thiamine + H2O <=> 4-Amino-5-hydroxymethyl-2-methylpyrimidine + 5-(2-Hydroxyethyl)-4-methylthiazole + H+ (R02133, EC 3.5.99.2). Catalysed by thiaminase (transcriptional activator TenA): LAD35_01115, tenA (LAD35_05890).
4-Amino-5-hydroxymethyl-2-methylpyrimidine => 4-Amino-2-methyl-5-(phosphooxymethyl)pyrimidine. ATP + 4-Amino-5-hydroxymethyl-2-methylpyrimidine <=> ADP + 4-Amino-2-methyl-5-(phosphooxymethyl)pyrimidine (R03471, EC 2.7.1.49). Catalysed by hydroxymethylpyrimidine/phosphomethylpyrimidine kinase: LAD35_03610, thiD.
Enzyme N6-(dihydrolipoyl)lysine <=> Enzyme N6-(lipoyl)lysine. Enzyme N6-(dihydrolipoyl)lysine + NAD+ <=> Enzyme N6-(lipoyl)lysine + NADH + H+ (R07618, EC 1.8.1.4). Catalysed by dihydrolipoyl dehydrogenase: lpdA (LAD35_07690), lpdA (LAD35_10100).
Pyridoxal <=> Pyridoxal phosphate. ATP + Pyridoxal <=> ADP + Pyridoxal phosphate (R00174, EC 2.7.1.35). Catalysed by pyridoxine kinase: pdxY (LAD35_01620).
L-Methionine => S-Adenosyl-L-methionine. Orthophosphate + Diphosphate + S-Adenosyl-L-methionine <=> ATP + L-Methionine + H2O (R00177, EC 2.5.1.6). Catalysed by S-adenosylmethionine synthetase: metK (LAD35_17635).
Nicotinate => Nicotinate D-ribonucleotide. Nicotinate D-ribonucleotide + Diphosphate + ADP + Orthophosphate <=> Nicotinate + 5-Phospho-alpha-D-ribose 1-diphosphate + ATP + H2O + H+ (R01724, EC 6.3.4.21). Catalysed by nicotinate phosphoribosyltransferase: pncB (LAD35_08520), pncB (LAD35_17650).
Cob(I)alamin => Cobamide coenzyme. ATP + Cob(I)alamin <=> Triphosphate + Cobamide coenzyme (R01492, EC 2.5.1.17). Catalysed by cob(I)alamin adenosyltransferase: LAD35_00655; cob(I)alamin adenosyltransferase: cobO.
Pyridoxine <=> Pyridoxine phosphate. ATP + Pyridoxine <=> ADP + Pyridoxine phosphate (R01909, EC 2.7.1.35). Catalysed by pyridoxine kinase: pdxY.
3-(4-Hydroxyphenyl)pyruvate => Homogentisate. 3-(4-Hydroxyphenyl)pyruvate + Oxygen <=> Homogentisate + CO2 (R02521, EC 1.13.11.27). Catalysed by 4-hydroxyphenylpyruvate dioxygenase: hppD (LAD35_18695).
L-Cysteine => [Enzyme]-S-sulfanylcysteine. [Enzyme]-cysteine + L-Cysteine <=> [Enzyme]-S-sulfanylcysteine + L-Alanine (R07460, EC 2.8.1.7). Catalysed by cysteine desulfurase: LAD35_01380, LAD35_09460.
Reduced FMN => Dimethylbenzimidazole. Reduced FMN + Oxygen <=> Dimethylbenzimidazole + D-Erythrose 4-phosphate + H2O (R09083, EC 1.13.11.79). Catalysed by 5,6-dimethylbenzimidazole synthase: bluB (LAD35_15490).
7,8-Dihydrobiopterin => Tetrahydrobiopterin. Tetrahydrobiopterin + NADP+ <=> 7,8-Dihydrobiopterin + NADPH + H+ (R11765, EC 1.5.1.3). Catalysed by dihydrofolate reductase: LAD35_07285.
THF-polyglutamate <=> THF-polyglutamate. ATP + THF-polyglutamate(n) + L-Glutamate <=> ADP + Orthophosphate + THF-polyglutamate(n+1) (R04241, EC 6.3.2.17). Catalysed by dihydrofolate synthase / folylpolyglutamate synthase: folC.

Name of this pathway: Biosynthesis of cofactors - Comamonas odontotermitis
KEGG pathway codo01240

[Modules complete in this genome]
Riboflavin biosynthesis, plants and bacteria, GTP => riboflavin/FMN/FAD (M00125)
Tetrahydrofolate biosynthesis, GTP => THF (M00126)
Adenine ribonucleotide biosynthesis, IMP => ADP,ATP (M00049)
Pyrimidine ribonucleotide biosynthesis, UMP => UDP/UTP,CDP/CTP (M00052)
Glutathione biosynthesis, glutamate => glutathione (M00118)
Coenzyme A biosynthesis, pantothenate => CoA (M00120)
Heme biosynthesis, plants and bacteria, glutamate => heme (M00121)
Cobalamin biosynthesis, cobyrinate a,c-diamide => cobalamin (M00122)
Lipoic acid biosynthesis, plants and bacteria, octanoyl-ACP => dihydrolipoyl-E2/H (M00881)
Molybdenum cofactor biosynthesis, GTP => molybdenum cofactor (M00880)
